Amino sugar and nucleotide sugar metabolism - Acidipropionibacterium acidipropionici CGMCC 1.2230
KEGG pathway aaci00520
Organism: Acidipropionibacterium acidipropionici CGMCC 1.2230 (Prokaryotes > Bacteria > Actinomycetota > Acidipropionibacterium)
The steps and any description are KEGG's general ones. This genome's genes are matched to them by orthology.
Class: Metabolism > Glycan biosynthesis and metabolism

[UDP-MurNAc biosynthesis, Fru-6P => UDP-MurNAc (module M00995, complete in this genome)]
(1) D-Fructose 6-phosphate => D-Glucosamine 6-phosphate. L-Glutamine + D-Fructose 6-phosphate <=> L-Glutamate + D-Glucosamine 6-phosphate (R00768, EC 2.6.1.16). Catalysed by glutamine---fructose-6-phosphate transaminase (isomerizing): ASQ49_09470.
(2) D-Glucosamine 6-phosphate <=> alpha-D-Glucosamine 1-phosphate. alpha-D-Glucosamine 1-phosphate <=> D-Glucosamine 6-phosphate (R02060, EC 5.4.2.10). Catalysed by phosphoglucosamine mutase: ASQ49_09450.
(3) alpha-D-Glucosamine 1-phosphate => N-Acetyl-alpha-D-glucosamine 1-phosphate. Acetyl-CoA + alpha-D-Glucosamine 1-phosphate <=> CoA + N-Acetyl-alpha-D-glucosamine 1-phosphate (R05332, EC 2.3.1.157). Catalysed by bifunctional UDP-N-acetylglucosamine pyrophosphorylase / glucosamine-1-phosphate N-acetyltransferase: ASQ49_16250.
(4) N-Acetyl-alpha-D-glucosamine 1-phosphate => UDP-N-acetyl-alpha-D-glucosamine. UTP + N-Acetyl-alpha-D-glucosamine 1-phosphate <=> Diphosphate + UDP-N-acetyl-alpha-D-glucosamine (R00416, EC 2.7.7.23). Catalysed by UDP-N-acetylglucosamine/UDP-N-acetylgalactosamine diphosphorylase: ASQ49_14135; bifunctional UDP-N-acetylglucosamine pyrophosphorylase / glucosamine-1-phosphate N-acetyltransferase: ASQ49_16250.
(5) UDP-N-acetyl-alpha-D-glucosamine => UDP-N-acetyl-3-(1-carboxyvinyl)-D-glucosamine. Phosphoenolpyruvate + UDP-N-acetyl-alpha-D-glucosamine <=> UDP-N-acetyl-3-(1-carboxyvinyl)-D-glucosamine + Orthophosphate (R00660, EC 2.5.1.7). Catalysed by UDP-N-acetylglucosamine 1-carboxyvinyltransferase: ASQ49_13095.
(6) UDP-N-acetyl-3-(1-carboxyvinyl)-D-glucosamine => UDP-N-acetylmuramate. UDP-N-acetylmuramate + NAD+ <=> UDP-N-acetyl-3-(1-carboxyvinyl)-D-glucosamine + NADH + H+ (R03191, EC 1.3.1.98). Catalysed by UDP-N-acetylmuramate dehydrogenase: ASQ49_09030. Alternatively: UDP-N-acetylmuramate + NADP+ <=> UDP-N-acetyl-3-(1-carboxyvinyl)-D-glucosamine + NADPH + H+ (R03192, EC 1.3.1.98). Catalysed by UDP-N-acetylmuramate dehydrogenase: ASQ49_09030.

[UDP-Glc biosynthesis, Glc => UDP-Glc (module M00549, complete in this genome)]
(1) alpha-D-Glucose => alpha-D-Glucose 6-phosphate. ATP + alpha-D-Glucose <=> ADP + alpha-D-Glucose 6-phosphate (R01786, EC 2.7.1.2). Catalysed by glucokinase: ASQ49_14985. Alternatively: Polyphosphate + alpha-D-Glucose <=> Polyphosphate + alpha-D-Glucose 6-phosphate (R02189, EC 2.7.1.63). Catalysed by polyphosphate glucokinase: ASQ49_01525.
(2) alpha-D-Glucose 6-phosphate <=> D-Glucose 1-phosphate. D-Glucose 1-phosphate <=> alpha-D-Glucose 6-phosphate (R00959, EC 5.4.2.2). Catalysed by phosphoglucomutase: ASQ49_12280.
(3) D-Glucose 1-phosphate <=> UDP-glucose. UTP + D-Glucose 1-phosphate <=> Diphosphate + UDP-glucose (R00289, EC 2.7.7.9). Catalysed by UTP--glucose-1-phosphate uridylyltransferase: ASQ49_00195.

[GDP-Man biosynthesis, Fru-6P => GDP-Man (module M01000, complete in this genome)]
(1) D-Fructose 6-phosphate <=> D-Mannose 6-phosphate. D-Mannose 6-phosphate <=> D-Fructose 6-phosphate (R00772, EC 5.3.1.8). Catalysed by mannose-6-phosphate isomerase: ASQ49_00365, ASQ49_03225.
(2) D-Mannose 6-phosphate <=> D-Mannose 1-phosphate (R01818, EC 5.4.2.8). Catalysed by phosphomannomutase: ASQ49_09845.
(3) D-Mannose 1-phosphate <=> GDP-mannose. GTP + D-Mannose 1-phosphate <=> Diphosphate + GDP-mannose (R00885, EC 2.7.7.13). Catalysed by mannose-1-phosphate guanylyltransferase: ASQ49_09955.

[Further reactions]
* N-Acetyl-alpha-D-galactosamine 1-phosphate <=> UDP-N-acetyl-D-galactosamine. UTP + N-Acetyl-alpha-D-galactosamine 1-phosphate <=> Diphosphate + UDP-N-acetyl-D-galactosamine (R10183, EC 2.7.7.83). Catalysed by UDP-N-acetylglucosamine/UDP-N-acetylgalactosamine diphosphorylase: ASQ49_14135.
* UDP-glucose => UDP-glucuronate. UDP-glucose + H2O + 2 NAD+ <=> UDP-glucuronate + 2 NADH + 2 H+ (R00286, EC 1.1.1.22). Catalysed by UDPglucose 6-dehydrogenase: ASQ49_15600.
* alpha-D-Galactose => alpha-D-Galactose 1-phosphate. ATP + alpha-D-Galactose <=> ADP + alpha-D-Galactose 1-phosphate (R01092, EC 2.7.1.6). Catalysed by galactokinase: ASQ49_06765, ASQ49_08740.
* UDP-glucose <=> UDP-alpha-D-galactose (R00291, EC 5.1.3.2). Catalysed by UDP-glucose 4-epimerase: ASQ49_03140, ASQ49_04225.
* D-Glucosamine 6-phosphate => D-Fructose 6-phosphate. D-Glucosamine 6-phosphate + H2O <=> D-Fructose 6-phosphate + Ammonia (R00765, EC 3.5.99.6). Catalysed by glucosamine-6-phosphate deaminase: ASQ49_00310.
* UDP-N-acetyl-alpha-D-glucosamine <=> UDP-N-acetyl-D-mannosamine (R00420, EC 5.1.3.14). Catalysed by UDP-N-acetylglucosamine 2-epimerase (non-hydrolysing): ASQ49_02400.
* N-Acetyl-D-mannosamine 6-phosphate <=> N-Acetyl-D-glucosamine 6-phosphate. N-Acetyl-D-glucosamine 6-phosphate <=> N-Acetyl-D-mannosamine 6-phosphate (R02087, EC 5.1.3.9). Catalysed by N-acylglucosamine-6-phosphate 2-epimerase: ASQ49_04510.
* N-Acetyl-D-glucosamine 6-phosphate => D-Glucosamine 6-phosphate. N-Acetyl-D-glucosamine 6-phosphate + H2O <=> D-Glucosamine 6-phosphate + Acetate (R02059, EC 3.5.1.25). Catalysed by N-acetylglucosamine-6-phosphate deacetylase: ASQ49_00270.
* Chitobiose => N-Acetyl-D-glucosamine. Chitobiose + H2O <=> 2 N-Acetyl-D-glucosamine (R00022, EC 3.2.1.52). Catalysed by beta-N-acetylhexosaminidase: ASQ49_13175, ASQ49_14555; hexosaminidase: ASQ49_05555.
* N-Acetylmuramic acid 6-phosphate <=> N-Acetyl-D-glucosamine 6-phosphate. (R)-Lactate + N-Acetyl-D-glucosamine 6-phosphate <=> N-Acetylmuramic acid 6-phosphate + H2O (R08555, EC 4.2.1.126). Catalysed by N-acetylmuramic acid 6-phosphate etherase: ASQ49_04490.
* alpha-D-Glucose 6-phosphate <=> beta-D-Fructose 6-phosphate (R02740, EC 5.3.1.9). Catalysed by glucose-6-phosphate isomerase: ASQ49_01555.
* alpha-D-Glucose 6-phosphate <=> D-Fructose 6-phosphate (R13199, EC 5.3.1.9). Catalysed by glucose-6-phosphate isomerase: ASQ49_01555.
* D-Glucose 1-phosphate <=> ADP-glucose. ATP + D-Glucose 1-phosphate <=> Diphosphate + ADP-glucose (R00948, EC 2.7.7.27). Catalysed by glucose-1-phosphate adenylyltransferase: ASQ49_15345.
* D-Glucose 1-phosphate => dTDP-glucose. dTTP + D-Glucose 1-phosphate <=> Diphosphate + dTDP-glucose (R02328, EC 2.7.7.24). Catalysed by glucose-1-phosphate thymidylyltransferase: ASQ49_01950, ASQ49_08745.
* Arabinan => L-Arabinose. Arabinan + H2O <=> Arabinan + L-Arabinose (R01762, EC 3.2.1.55). Catalysed by alpha-L-arabinofuranosidase: ASQ49_05315, ASQ49_11275.
* D-Fructose => D-Fructose 6-phosphate. ATP + D-Fructose <=> ADP + D-Fructose 6-phosphate (R00760, EC 2.7.1.4). Catalysed by fructokinase: ASQ49_05685.

[Modules complete in this genome]
* UDP-Glc biosynthesis, Glc => UDP-Glc (M00549)
* UDP-GlcNAc biosynthesis, prokaryotes, Fru-6P => UDP-GlcNAc (M00909)
* UDP-MurNAc biosynthesis, Fru-6P => UDP-MurNAc (M00995)
* GDP-Man biosynthesis, Fru-6P => GDP-Man (M01000)
